A KEGG organism pathway
Organism: Pseudomonas putida DLL-E4 (Prokaryotes > Bacteria > other Gammaproteobacteria > Pseudomonas)
Projected from a reference pathway through KEGG orthologs, so not all of it need apply to this organism.

[Reaction sequence 1]
1. D-Glucose 1-phosphate => dTDP-glucose. dTTP + D-Glucose 1-phosphate <=> Diphosphate + dTDP-glucose (R02328, EC 2.7.7.24). Catalysed by glucose-1-phosphate thymidylyltransferase: DW66_1714.
2. dTDP-glucose => dTDP-4-oxo-6-deoxy-D-glucose. dTDP-glucose <=> dTDP-4-oxo-6-deoxy-D-glucose + H2O (R06513, EC 4.2.1.46). Catalysed by dTDP-glucose 4,6-dehydratase: DW66_1716.
3. dTDP-4-oxo-6-deoxy-D-glucose <=> dTDP-4-dehydro-beta-L-rhamnose (R06514, EC 5.1.3.13). Catalysed by dTDP-4-dehydrorhamnose 3,5-epimerase: DW66_0270, DW66_1713.
4. dTDP-4-dehydro-beta-L-rhamnose => dTDP-L-rhamnose. dTDP-L-rhamnose + NADP+ <=> dTDP-4-dehydro-beta-L-rhamnose + NADPH + H+ (R02777, EC 1.1.1.133). Catalysed by dTDP-4-dehydrorhamnose reductase: DW66_0511, DW66_1715.

[Further reactions]
  D-Glucose 1-phosphate <=> D-Glucose 6-phosphate (R08639, EC 5.4.2.2). Catalysed by phosphoglucomutase: DW66_3344; phosphomannomutase / phosphoglucomutase: DW66_5708.
  1D-myo-Inositol 3-phosphate => myo-Inositol. 1D-myo-Inositol 3-phosphate + H2O <=> myo-Inositol + Orthophosphate (R01187, EC 3.1.3.25). Catalysed by myo-inositol-1(or 4)-monophosphatase: DW66_0867.
  D-Glucose => D-Glucose 6-phosphate. ATP + D-Glucose <=> ADP + D-Glucose 6-phosphate (R00299, EC 2.7.1.2). Catalysed by glucokinase: DW66_0999, DW66_1324.

The pathway described above: Streptomycin biosynthesis - Pseudomonas putida DLL-E4
KEGG pathway ppud00521
Class: Metabolism > Biosynthesis of other secondary metabolites

[Modules complete in this genome]
  dTDP-L-Rha biosynthesis, Glc-1P => dTDP-L-Rha (M00793)
